Sterol Metabolism in Saccharomyces cerevisiae S288C
Subsystem of The Consensus Genome-Scale Metabolic Model of Yeast (kaistsystemsbiology/MEResource), a genome-scale metabolic model of Saccharomyces cerevisiae S288C. It holds 10 reactions and 9 genes.
The model file names no subsystems; reactions are grouped by the subsystem or pathway that their identifiers have in BiGG, VMH, KEGG or MetaCyc, so a group may be only a fragment of its pathway.

1. C-14 sterol reductase, EC 1.3.1.70
   4,4-dimethyl-5alpha-cholesta-8,14,24-trien-3beta-ol + H+ + NADPH -> 14-demethyllanosterol + NADP(+)  (cytoplasm)
   Genes: ERG24

2. lanosterol synthase, EC 5.4.99.7
   (S)-2,3-epoxysqualene -> lanosterol  (cytoplasm)
   Genes: ERG7

3. S-adenosyl-methionine delta-24-sterol-c-methyltransferase, EC 2.1.1.41
   S-adenosyl-L-methionine + zymosterol -> fecosterol + H+ + S-adenosyl-L-homocysteine  (cytoplasm)
   Genes: ERG6

4. C-8 sterol isomerase, EC 5.-.-.-
   fecosterol -> episterol  (cytoplasm)
   Genes: ERG2

5. C-5 sterol desaturase, EC 1.14.19.20
   episterol + H+ + NADPH + oxygen -> ergosta-5,7,24(28)-trien-3beta-ol + 2 H2O + NADP(+)  (cytoplasm)
   Genes: ERG3

6. C-22 sterol desaturase (NADP), EC 1.14.19.41
   ergosta-5,7,24(28)-trien-3beta-ol + H+ + NADPH + oxygen -> ergosta-5,7,22,24(28)-tetraen-3beta-ol + 2 H2O + NADP(+)  (cytoplasm)
   Genes: ERG5

7. squalene epoxidase (NAD), EC 1.14.14.17
   H+ + NADH + oxygen + squalene -> (S)-2,3-epoxysqualene + H2O + NAD  (endoplasmic reticulum)
   Genes: ERG1
   Evidence: PMID 10622712

8. squalene synthase, EC 2.5.1.21
   2 farnesyl diphosphate + H+ + NADPH -> 2 diphosphate + NADP(+) + squalene  (cytoplasm)
   Genes: ERG9

9. UDP-glucose:ergosterol glucosyltransferase, EC 2.4.1.173
   ergosterol + UDP-D-glucose -> ergosterol 3-beta-D-glucoside + H+ + UDP  (cytoplasm)
   Genes: ATG26
   Evidence: PMID 10224056

10. cholestenol delta-isomerase, lumped reaction, EC 5.3.3.5
   oxygen + S-adenosyl-L-methionine + zymosterol -> ergosta-5,7,22,24(28)-tetraen-3beta-ol + H+ + 2 H2O + S-adenosyl-L-homocysteine  (cytoplasm)

Genes: ERG24, ERG5, ERG3, ERG2, ERG7, ERG6, ERG1, ERG9, ATG26